One subsystem of AGORA2 Escherichia coli DEC3D, a genome-scale metabolic model of Escherichia coli DEC3D, version 2.01: 16 reactions and 18 genes.

1. ATP:2-deoxy-5-hydroxymethylcytidine-5-diphosphate phosphotransferase
   2-Deoxy-5-hydroxymethylcytidine-5-diphosphate + ATP ⇌ 2-Deoxy-5-hydroxymethylcytidine-5-triphosphate + ADP  (cytosol)
   Genes: WP_000963837.1

2. Cytosine Deaminase, EC 3.5.4.1
   cytosine + H2O + H+ → Ammonium + uracil  (cytosol)
   Genes: BC43_RS22760 or WP_001301830.1

3. Pyrimidine-Nucleoside Phosphorylase (Uracil), EC 2.4.2.2, 2.4.2.3
   phosphate + Uridine ⇌ alpha-D-Ribose 1-phosphate + uracil  (cytosol)
   Genes: WP_000045180.1 or BC43_RS00550

4. dCTP aminohydrolase (dUMP-forming)
   dCTP + 2 H2O → dUMP + Ammonium + Diphosphate  (cytosol)
   Genes: WP_000553550.1 or BC43_RS11445

5. 5-Nucleotidase (dUMP), EC 3.1.3.5, 3.1.3.89
   dUMP + H2O → Deoxyuridine + phosphate  (cytosol)
   Genes: BC43_RS22065 or BC43_RS08740

6. Dihydropyrimidinase (5, 6-Dihydrouracil), EC 3.5.2.2
   5,6-dihydrouracil + H2O → N-carbamoyl-beta-alaninate + H+  (cytosol)
   Genes: BC43_RS02080

7. Dihydropyrimidinase (Dihydrothymine), EC 3.5.2.2
   5,6-dihydrothymine + H2O → 3-Ureidoisobutyrate + H+  (cytosol)
   Genes: BC43_RS02080

8. DUTP Diphosphatase, EC 3.6.1.-, 3.6.1.23, 3.6.1.9
   dUTP + H2O → dUMP + H+ + Diphosphate  (cytosol)
   Genes: (WP_000976070.1 or BC43_RS04210) or (WP_001301859.1 or WP_001281927.1 or BC43_RS07150)

9. 5-Methylcytosine aminohydrolase, EC 3.5.4.1
   5-Methylcytosine + H2O + H+ → Ammonium + Thymine  (cytosol)
   Genes: WP_001301830.1 or BC43_RS22760

10. Thymidine Phosphorylase, EC 2.4.2.2, 2.4.2.4
   phosphate + Thymidine ⇌ 2-Deoxy-D-ribose 1-phosphate + Thymine  (cytosol)
   Genes: BC43_RS01055 or WP_000477811.1

11. 5-Nucleotidase (UMP), EC 3.1.3.5
   H2O + UMP → phosphate + Uridine  (cytosol)
   Genes: BC43_RS22065

12. 5-Nucleotidase (dCMP), EC 3.1.3.5, 3.1.3.89
   dCMP + H2O → Deoxycytidine + phosphate  (cytosol)
   Genes: BC43_RS22065

13. Deoxycytidine Deaminase, EC 3.5.4.5
   Deoxycytidine + H2O + H+ → Deoxyuridine + Ammonium  (cytosol)
   Genes: (WP_000553550.1 or BC43_RS11445) or BC43_RS21810

14. 5-Nucleotidase (CMP), EC 3.1.3.5, 3.1.3.91
   CMP + H2O → Cytidine + phosphate  (cytosol)
   Genes: BC43_RS22065

15. Cytidine Deaminase, EC 3.5.4.5
   Cytidine + H2O + H+ → Ammonium + Uridine  (cytosol)
   Genes: (WP_000553550.1 or BC43_RS11445) or BC43_RS21810

16. 5-Nucleotidase (dTMP), EC 3.1.3.35, 3.1.3.5, 3.1.3.89
   dTMP + H2O → phosphate + Thymidine  (cytosol)
   Genes: BC43_RS22065

Subsystem: Pyrimidine catabolism